DBVPG1373 (cdanielmachado/yeast_36_strains): Fatty Acid Degradation
Organism: Saccharomyces cerevisiae S288C
35 reactions and 10 genes.
The model file names no subsystems; reactions are grouped by the subsystem or pathway that their identifiers have in BiGG, VMH, KEGG or MetaCyc, so a group may be only a fragment of its pathway.

reaction | equation | compartment | EC | gene rule | PMID
Acyl CoA oxidase  decanoyl CoA   peroxisomal | Decanoyl-CoA (n-C10:0CoA) + O2 → Trans-Dec-2-enoyl-CoA + Hydrogen peroxide | peroxisome/glyoxysome | - | POX1 [YGL205W] | -
3 hydroxyacyl CoA dehydratase  3 hydroxydecanoyl CoA   peroxisomal | (S)-3-Hydroxydecanoyl-CoA ⇌ Trans-Dec-2-enoyl-CoA + H2O | peroxisome/glyoxysome | 4.2.1.17, 4.2.1.74 | FOX2 [YKR009C] | -
Acyl CoA oxidase  dodecanoyl CoA   peroxisomal | Dodecanoyl-CoA (n-C12:0CoA) + O2 → Trans-Dodec-2-enoyl-CoA + Hydrogen peroxide | peroxisome/glyoxysome | - | POX1 [YGL205W] | -
3 hydroxyacyl CoA dehydratase  3 hydroxydodecanoyl CoA   peroxisomal | (S)-3-Hydroxydodecanoyl-CoA ⇌ Trans-Dodec-2-enoyl-CoA + H2O | peroxisome/glyoxysome | 4.2.1.17, 4.2.1.74 | FOX2 [YKR009C] | -
Acyl CpA oxidase  tetradecanoyl CoA   peroxisomal | O2 + Tetradecanoyl-CoA (n-C14:0CoA) → Hydrogen peroxide + Trans-Tetradec-2-enoyl-CoA | peroxisome/glyoxysome | - | POX1 [YGL205W] | -
3 hydroxyacyl CoA dehydratase  3 hydroxytetradecanoyl CoA   peroxisomal | (S)-3-Hydroxytetradecanoyl-CoA ⇌ H2O + Trans-Tetradec-2-enoyl-CoA | peroxisome/glyoxysome | 4.2.1.17, 4.2.1.74 | FOX2 [YKR009C] | -
Acyl CoA oxidase  hexacanoyl CoA   peroxisomal | Hexacosanoyl CoA n C260CoA + O2 → Hydrogen peroxide + Trans Hexacos 2 enoyl CoA | peroxisome/glyoxysome | - | POX1 [YGL205W] | -
3 hydroxyacyl CoA dehydratase  3 hydroxyhexacosyl CoA   peroxisomal | H2O + Trans Hexacos 2 enoyl CoA ⇌ S 3 Hydroxyhexacosyl CoA | peroxisome/glyoxysome | 4.2.1.17 | FOX2 [YKR009C] | -
3 hydroxyacyl CoA dehydrogenase  3 oxohexacosyl CoA   peroxisomal | S 3 Hydroxyhexacosyl CoA + NAD+ ⇌ 3 Oxohexacosyl CoA + H+ + NADH | peroxisome/glyoxysome | 1.1.1.35 | FOX2 [YKR009C] | -
Fatty acid  CoA ligase  tetradecanoate | ATP + CoA + Tetradecanoate (n-C14:0) ⇌ AMP + Diphosphate + Tetradecanoyl-CoA (n-C14:0CoA) | cytosol | - | FAA3 [YIL009W] or FAA1 [YOR317W] or FAA4 [YMR246W] | -
Fatty acid oxidation | 6 CoA + 6 H2O + 6 NAD+ + NADPH + 6 O2 + Tetradecenoyl-CoA (n-C14:1CoA) → 7 Acetyl-CoA + 6 Hydrogen peroxide + 5 H+ + 6 NADH + NADP+ | peroxisome/glyoxysome | - | (POX1 [YGL205W] and FOX2 [YKR009C] and DCI1 [YOR180C] and POT1 [YIL160C] and SPS19 [YNL202W]) or (POX1 [YGL205W] and FOX2 [YKR009C] and ECI1 [YLR284C] and POT1 [YIL160C] and SPS19 [YNL202W]) or (POX1 [YGL205W] and FOX2 [YKR009C] and DCI1 [YOR180C] and ECI1 [YLR284C] and POT1 [YIL160C] and SPS19 [YNL202W]) | -
Fatty acid oxidation | 6 CoA + 6 H2O + 6 NAD+ + 5 O2 + Tetradecenoyl-CoA (n-C14:1CoA) → 7 Acetyl-CoA + 5 Hydrogen peroxide + 6 H+ + 6 NADH | peroxisome/glyoxysome | - | (POT1 [YIL160C] and ECI1 [YLR284C] and FOX2 [YKR009C] and POX1 [YGL205W]) or (POT1 [YIL160C] and DCI1 [YOR180C] and FOX2 [YKR009C] and POX1 [YGL205W]) | -
Fatty acid oxidation | 7 CoA + 7 H2O + Hexadecenoyl-CoA (n-C16:1CoA) + 7 NAD+ + NADPH + 7 O2 → 8 Acetyl-CoA + 7 Hydrogen peroxide + 6 H+ + 7 NADH + NADP+ | peroxisome/glyoxysome | - | (POX1 [YGL205W] and FOX2 [YKR009C] and DCI1 [YOR180C] and POT1 [YIL160C] and SPS19 [YNL202W]) or (POX1 [YGL205W] and FOX2 [YKR009C] and ECI1 [YLR284C] and POT1 [YIL160C] and SPS19 [YNL202W]) or (POX1 [YGL205W] and FOX2 [YKR009C] and DCI1 [YOR180C] and ECI1 [YLR284C] and POT1 [YIL160C] and SPS19 [YNL202W]) | -
Fatty acid oxidation | 7 CoA + 7 H2O + Hexadecenoyl-CoA (n-C16:1CoA) + 7 NAD+ + 6 O2 → 8 Acetyl-CoA + 6 Hydrogen peroxide + 7 H+ + 7 NADH | peroxisome/glyoxysome | - | (POT1 [YIL160C] and ECI1 [YLR284C] and FOX2 [YKR009C] and POX1 [YGL205W]) or (POT1 [YIL160C] and DCI1 [YOR180C] and FOX2 [YKR009C] and POX1 [YGL205W]) | -
Fatty acid oxidation | 8 CoA + 8 H2O + 8 NAD+ + NADPH + 8 O2 + Octadecenoyl-CoA (n-C18:1CoA) → 9 Acetyl-CoA + 8 Hydrogen peroxide + 7 H+ + 8 NADH + NADP+ | peroxisome/glyoxysome | - | (POX1 [YGL205W] and FOX2 [YKR009C] and DCI1 [YOR180C] and POT1 [YIL160C] and SPS19 [YNL202W]) or (POX1 [YGL205W] and FOX2 [YKR009C] and ECI1 [YLR284C] and POT1 [YIL160C] and SPS19 [YNL202W]) or (POX1 [YGL205W] and FOX2 [YKR009C] and DCI1 [YOR180C] and ECI1 [YLR284C] and POT1 [YIL160C] and SPS19 [YNL202W]) | -
Fatty acid oxidation | 8 CoA + 8 H2O + 8 NAD+ + 7 O2 + Octadecenoyl-CoA (n-C18:1CoA) → 9 Acetyl-CoA + 7 Hydrogen peroxide + 8 H+ + 8 NADH | peroxisome/glyoxysome | - | (POT1 [YIL160C] and ECI1 [YLR284C] and FOX2 [YKR009C] and POX1 [YGL205W]) or (POT1 [YIL160C] and DCI1 [YOR180C] and FOX2 [YKR009C] and POX1 [YGL205W]) | -
Fatty acid oxidation | 8 CoA + 8 H2O + 8 NAD+ + 2 NADPH + 8 O2 + Octadecynoyl CoA n C182CoA → 9 Acetyl-CoA + 8 Hydrogen peroxide + 6 H+ + 8 NADH + 2 NADP+ | peroxisome/glyoxysome | - | (POX1 [YGL205W] and FOX2 [YKR009C] and ECI1 [YLR284C] and POT1 [YIL160C] and SPS19 [YNL202W]) or (POX1 [YGL205W] and FOX2 [YKR009C] and DCI1 [YOR180C] and POT1 [YIL160C] and SPS19 [YNL202W]) or (POX1 [YGL205W] and FOX2 [YKR009C] and DCI1 [YOR180C] and ECI1 [YLR284C] and POT1 [YIL160C] and SPS19 [YNL202W]) | -
Fatty acid oxidation | 8 CoA + 8 H2O + 8 NAD+ + NADPH + 7 O2 + Octadecynoyl CoA n C182CoA → 9 Acetyl-CoA + 7 Hydrogen peroxide + 7 H+ + 8 NADH + NADP+ | peroxisome/glyoxysome | - | (POX1 [YGL205W] and FOX2 [YKR009C] and ECI1 [YLR284C] and POT1 [YIL160C] and SPS19 [YNL202W]) or (POX1 [YGL205W] and FOX2 [YKR009C] and DCI1 [YOR180C] and POT1 [YIL160C] and SPS19 [YNL202W]) | -
Fatty acid oxidation | 8 CoA + 8 H2O + 8 NAD+ + 6 O2 + Octadecynoyl CoA n C182CoA → 9 Acetyl-CoA + 6 Hydrogen peroxide + 8 H+ + 8 NADH | peroxisome/glyoxysome | - | (POT1 [YIL160C] and ECI1 [YLR284C] and FOX2 [YKR009C] and POX1 [YGL205W]) or (POT1 [YIL160C] and DCI1 [YOR180C] and FOX2 [YKR009C] and POX1 [YGL205W]) | -
Fatty acid oxidation  tetradecansoyl CoA   peroxisomal | 3 CoA + 3 H2O + 3 NAD+ + 3 O2 + Tetracosanoyl CoA n C240CoA → 3 Acetyl-CoA + 3 Hydrogen peroxide + 3 H+ + 3 NADH + Stearoyl-CoA (n-C18:0CoA) | peroxisome/glyoxysome | - | POT1 [YIL160C] and FOX2 [YKR009C] and POX1 [YGL205W] | -
Acyl CoA oxidase  octadecanoyl CoA   peroxisomal | O2 + Stearoyl-CoA (n-C18:0CoA) → Hydrogen peroxide + Trans-Octadec-2-enoyl-CoA | peroxisome/glyoxysome | - | POX1 [YGL205W] | -
3 hydroxyacyl CoA dehydratase  3 hydroxyoctadecanoyl CoA   peroxisomal | (S)-3-Hydroxyoctadecanoyl-CoA ⇌ H2O + Trans-Octadec-2-enoyl-CoA | peroxisome/glyoxysome | 4.2.1.134, 4.2.1.17 | FOX2 [YKR009C] | -
Peroxisomal acyl CoA thioesterase | H2O + Stearoyl-CoA (n-C18:0CoA) → CoA + H+ + Octadecanoate (n-C18:0) | peroxisome/glyoxysome | 3.1.2.2 | TES1 [YJR019C] | -
Fatty acid oxidation  octanoyl CoA   peroxisomal | 3 CoA + 3 H2O + 3 NAD+ + 3 O2 + Octanoyl-CoA (n-C8:0CoA) → 4 Acetyl-CoA + 3 Hydrogen peroxide + 3 H+ + 3 NADH | peroxisome/glyoxysome | - | POT1 [YIL160C] and FOX2 [YKR009C] and POX1 [YGL205W] | -
3 hydroxyacyl CoA dehydrogenase  3 oxodecanoyl CoA   peroxisomal | 3-Oxodecanoyl-CoA + H+ + NADH ⇌ (S)-3-Hydroxydecanoyl-CoA + NAD+ | peroxisome/glyoxysome | 1.1.1.211, 1.1.1.35 | FOX2 [YKR009C] | -
3 hydroxyacyl CoA dehydrogenase  3 oxodecanoyl CoA   peroxisomal | 3-Oxododecanoyl-CoA + H+ + NADH ⇌ (S)-3-Hydroxydodecanoyl-CoA + NAD+ | peroxisome/glyoxysome | 1.1.1.211, 1.1.1.35 | FOX2 [YKR009C] | -
3 Hydroxyacyl CoA dehydrogenase  3 oxotetradecanoyl CoA   peroxisomal | 3-Oxotetradecanoyl-CoA + H+ + NADH ⇌ (S)-3-Hydroxytetradecanoyl-CoA + NAD+ | peroxisome/glyoxysome | 1.1.1.211, 1.1.1.35 | FOX2 [YKR009C] | -
3 hydroxyacyl CoA dehydrogenase  3 oxohexadecanoyl CoA   peroxisomal | 3-Oxohexadecanoyl-CoA + H+ + NADH ⇌ (S)-3-Hydroxyhexadecanoyl-CoA + NAD+ | peroxisome/glyoxysome | 1.1.1.211, 1.1.1.35 | FOX2 [YKR009C] | -
3 hydroxyacyl CoA dehydratase  3 hydroxyhexadecanoyl CoA   peroxisomal | (S)-3-Hydroxyhexadecanoyl-CoA ⇌ H2O + Trans-Hexadec-2-enoyl-CoA | peroxisome/glyoxysome | 4.2.1.17, 4.2.1.74 | FOX2 [YKR009C] | -
3 hydroxyacyl CoA dehydrogenase  3 oxooctadecanoyl CoA   peroxisomal | 3-Oxooctadecanoyl-CoA + H+ + NADH ⇌ (S)-3-Hydroxyoctadecanoyl-CoA + NAD+ | peroxisome/glyoxysome | 1.1.1.35 | FOX2 [YKR009C] | -
Peroxisomal acyl CoA thioesterase | Decanoyl-CoA (n-C10:0CoA) + H2O → CoA + Decanoate (n-C10:0) + H+ | peroxisome/glyoxysome | 3.1.2.2 | TES1 [YJR019C] | -
Peroxisomal acyl CoA thioesterase | Dodecanoyl-CoA (n-C12:0CoA) + H2O → CoA + Dodecanoate (n-C12:0) + H+ | peroxisome/glyoxysome | 3.1.2.2 | TES1 [YJR019C] | -
Peroxisomal acyl CoA thioesterase | H2O + Tetracosanoyl CoA n C240CoA → CoA + H+ + Tetracosanoate n C240 | peroxisome/glyoxysome | - | TES1 [YJR019C] | -
Peroxisomal acyl CoA thioesterase | H2O + Tetradecanoyl-CoA (n-C14:0CoA) → CoA + H+ + Tetradecanoate (n-C14:0) | peroxisome/glyoxysome | 3.1.2.2 | TES1 [YJR019C] | -
Peroxisomal acyl CoA thioesterase | H2O + Octanoyl-CoA (n-C8:0CoA) → CoA + H+ + Octanoate (n-C8:0) | peroxisome/glyoxysome | - | TES1 [YJR019C] | -